model_aferrooxidans_tese (ruirnunes/MicrobialCommunity): Histidine metabolism
Organism: an organism or community that the file does not name
14 reactions and 13 genes.

reaction | equation | compartment | EC | gene rule | PMID
R03013__cytop: L-Histidinol phosphate + H2O => L-Histidinol + Orthophosphate | L-Histidinol phosphate + H2O → L-Histidinol + Orthophosphate | cytoplasmic | 3.1.3.15 | Afer_0351 | -
R03012__cytop: L-Histidinol + NAD+ <=> L-Histidinal + NADH + H+ | L-Histidinol + NAD+ ⇌ NADH + L-Histidinal + H+ | cytoplasmic | 1.1.1.23 | Afer_1111 | -
R01163__cytop: L-Histidinal + H2O + NAD+ => L-Histidine + NADH + H+ | NAD+ + H2O + L-Histidinal → L-Histidine + NADH + H+ | cytoplasmic | 1.1.1.23 | Afer_1111 | -
R01168__cytop: L-Histidine => Urocanate + Ammonia | L-Histidine → Urocanate + Ammonia | cytoplasmic | 4.3.1.3 | Afer_0796 | -
R02914__cytop: Urocanate + H2O => 4-Imidazolone-5-propanoate | Urocanate + H2O → 4-Imidazolone-5-propanoate | cytoplasmic | 4.2.1.49 | Afer_1414 | -
R02288__cytop: 4-Imidazolone-5-propanoate + H2O => N-Formimino-L-glutamate | 4-Imidazolone-5-propanoate + H2O → N-Formimino-L-glutamate | cytoplasmic | 3.5.2.7 | Afer_1415 | -
R02287__cytop: Tetrahydrofolate + N-Formimino-L-glutamate => 5-Formiminotetrahydrofolate + L-Glutamate | Tetrahydrofolate + N-Formimino-L-glutamate → 5-Formiminotetrahydrofolate + L-Glutamate | cytoplasmic | 2.1.2.5 | Afer_0329 | -
R03243__cytop: L-Histidinol phosphate + 2-Oxoglutarate <=> 3-(Imidazol-4-yl)-2-oxopropyl phosphate + L-Glutamate | L-Histidinol phosphate + 2-Oxoglutarate ⇌ 3-(Imidazol-4-yl)-2-oxopropyl phosphate + L-Glutamate | cytoplasmic | 2.6.1.9 | Afer_1110 | -
R04558__cytop: N-(5'-Phospho-D-1'-ribulosylformimino)-5-amino-1-(5''-phospho-D-ribosyl)-4-imidazolecarboxamide + L-Glutamine <=> D-erythro-1-(Imidazol-4-yl)glycerol 3-phosphate + 1-(5'-Phosphoribosyl)-5-amino-4-imidazolecarboxamide + L-Glutamate | N-(5'-Phospho-D-1'-ribulosylformimino)-5-amino-1-(5''-phospho-D-ribosyl)-4-imidazolecarboxamide + L-Glutamine ⇌ D-erythro-1-(Imidazol-4-yl)glycerol 3-phosphate + 1-(5'-Phosphoribosyl)-5-amino-4-imidazolecarboxamide + L-Glutamate | cytoplasmic | 4.3.2.10 | Afer_1108 or Afer_1106 | -
R03457__cytop: D-erythro-1-(Imidazol-4-yl)glycerol 3-phosphate => 3-(Imidazol-4-yl)-2-oxopropyl phosphate + H2O | D-erythro-1-(Imidazol-4-yl)glycerol 3-phosphate → 3-(Imidazol-4-yl)-2-oxopropyl phosphate + H2O | cytoplasmic | 4.2.1.19 | Afer_1109 | -
R01071__cytop: 1-(5-Phospho-D-ribosyl)-ATP + Diphosphate <=> ATP + 5-Phospho-alpha-D-ribose 1-diphosphate | 1-(5-Phospho-D-ribosyl)-ATP + Diphosphate ⇌ ATP + 5-Phospho-alpha-D-ribose 1-diphosphate | cytoplasmic | 2.4.2.17 | Afer_1681 | -
R04035__cytop: 1-(5-Phospho-D-ribosyl)-ATP + H2O => Phosphoribosyl-AMP + Diphosphate | 1-(5-Phospho-D-ribosyl)-ATP + H2O → Diphosphate + Phosphoribosyl-AMP | cytoplasmic | 3.6.1.31 | Afer_1104 | -
R04037__cytop: Phosphoribosyl-AMP + H2O => 5-(5-Phospho-D-ribosylaminoformimino)-1-(5-phosphoribosyl)-imidazole-4-carboxamide | H2O + Phosphoribosyl-AMP → 5-(5-Phospho-D-ribosylaminoformimino)-1-(5-phosphoribosyl)-imidazole-4-carboxamide | cytoplasmic | 3.5.4.19 | Afer_1104 | -
R04640__cytop: 5-(5-Phospho-D-ribosylaminoformimino)-1-(5-phosphoribosyl)-imidazole-4-carboxamide => N-(5'-Phospho-D-1'-ribulosylformimino)-5-amino-1-(5''-phospho-D-ribosyl)-4-imidazolecarboxamide | 5-(5-Phospho-D-ribosylaminoformimino)-1-(5-phosphoribosyl)-imidazole-4-carboxamide → N-(5'-Phospho-D-1'-ribulosylformimino)-5-amino-1-(5''-phospho-D-ribosyl)-4-imidazolecarboxamide | cytoplasmic | 5.3.1.16 | Afer_1107 | -